One subsystem of modelPP_Hemoglobin (edkerk/pcSecYeastSpecies), a genome-scale metabolic model of Komagataella phaffii GS115: 17 reactions.
The model file names no subsystems; reactions are grouped by the subsystem or pathway that their identifiers have in BiGG, VMH, KEGG or MetaCyc, so a group may be only a fragment of its pathway.

reaction | equation | compartment | EC | gene rule | PMID
CMP nucleosidase | H2O + CMP → alpha-D-Ribose 5-phosphate + Cytosine | cytoplasm | 3.2.2.10 | - | -
nucleoside-diphosphatase (dGDP) | H2O + dGDP → H+ + Phosphate + dGMP | cytoplasm | 3.1.3.5, 3.6.1.6 | - | -
5'-nucleotidase (dGMP) | H2O + dGMP → Phosphate + Deoxyguanosine | cytoplasm | 3.1.3.5, 3.1.3.89 | - | -
5'-nucleotidase (XMP) | H2O + Xanthosine 5'-phosphate → Phosphate + Xanthosine | cytoplasm | 3.1.3.5 | - | -
5'-nucleotidase (dCMP) | H2O + dCMP → Phosphate + Deoxycytidine | cytoplasm | 3.1.3.5, 3.1.3.89 | - | -
5'-nucleotidase (AMP) | H2O + AMP → Phosphate + Adenosine | cytoplasm | 3.1.3.5 | - | -
pyrimidine-nucleoside phosphorylase (uracil) | Phosphate + Uridine ⇌ Uracil + alpha-D-Ribose 1-phosphate | cytoplasm | 2.4.2.2, 2.4.2.3 | - | -
5'-nucleotidase (dAMP) | H2O + dAMP → Phosphate + Deoxyadenosine | cytoplasm | 3.1.3.5, 3.1.3.89 | - | -
Deoxyadenosine deaminase | H2O + H+ + Deoxyadenosine → Ammonium + Deoxyinosine | cytoplasm | 3.5.4.4 | - | -
guanosine kinase | ATP + Guanosine → H+ + ADP + GMP | cytoplasm | 2.7.1.73 | - | -
5'-nucleotidase (GMP) | H2O + GMP → Phosphate + Guanosine | cytoplasm | 3.1.3.5 | - | -
insosine kinase | ATP + Inosine → H+ + ADP + IMP | cytoplasm | 2.7.1.73 | - | -
5'-nucleotidase (IMP) | H2O + IMP → Phosphate + Inosine | cytoplasm | 3.1.3.5, 3.1.3.99 | - | -
5'-nucleotidase (dTMP) | H2O + dTMP → Phosphate + Thymidine | cytoplasm | 3.1.3.35, 3.1.3.5, 3.1.3.89 | - | -
thymidine kinase (ATP:thymidine) | ATP + Thymidine → H+ + ADP + dTMP | cytoplasm | 2.7.1.145, 2.7.1.21 | - | -
deoxyuridine kinase (ATP:Deoxyuridine) | ATP + Deoxyuridine → H+ + ADP + dUMP | cytoplasm | 2.7.1.145, 2.7.1.21 | - | -
5'-nucleotidase (dUMP) | H2O + dUMP → Phosphate + Deoxyuridine | cytoplasm | 3.1.3.5, 3.1.3.89 | - | -

Subsystem: Nucleotide Salvage Pathway